One subsystem of Model Exported from COBRA Toolbox (emilpaulitz/PCM), a genome-scale metabolic model of Arabidopsis thaliana: 5 reactions and 1 gene.

reaction | equation | compartment | EC | gene rule | PMID
GTP 7,8-8,9-dihydrolase (diphosphate-forming) | 4 H2O, water + Guanosine triphosphate <=> 2 Orthophosphate + Formate + H+, proton + 2,5-Diamino-6-(5-phospho-D-ribosylamino)pyrimidin-4(3H)-one | chloroplast | 3.5.4.25 | - | -
5-amino-6-(5-phospho-D-ribitylamino)uracil phosphohydrolase | H2O, water + 5-Amino-6-(5'-phospho-D-ribitylamino)uracil <=> Orthophosphate + 2 H+, proton + 5-Amino-6-(1-D-ribitylamino)uracil | chloroplast | 3.1.3.104 | GH714_003698 | -
diaminohydroxyphosphoribosylaminopyrimidine deaminase; 3.5.4.26 | H2O, water + H+, proton + 2,5-Diamino-6-(5-phospho-D-ribosylamino)pyrimidin-4(3H)-one => Ammonia + 5-Amino-6-(5'-phosphoribosylamino)uracil | chloroplast | 3.5.4.26 | - | -
aminodioxyphosphoribosylaminopyrimidine reductase; 1.1.1.193 | NADPH + H+, proton + 5-Amino-6-(5'-phosphoribosylamino)uracil => NADP+ + 5-Amino-6-(5'-phospho-D-ribitylamino)uracil | chloroplast | 1.1.1.193 | - | -
riboflavin synthase; 2.5.1.9 | 2 6,7-Dimethyl-8-(D-ribityl)lumazine => 5-Amino-6-(1-D-ribitylamino)uracil + Riboflavin | chloroplast | 2.5.1.9 | - | -

Subsystem: MetaCyc:flavin biosynthesis I (bacteria and plants)